GCA_000026225.1 (dienerlab/2026_strain_course): PWY-8140
Organism: an organism or community that the file does not name
5 reactions and 6 genes.

1. glutamine racemase (rxn00417_c0), EC 5.1.1.10, 5.1.1.1
   L-Glutamine ⇌ D-Glutamine  (cytosol)
   Genes: CU928158_2_1332 or CU928158_2_1666 or CU928158_2_2802 or CU928158_2_3356 or CU928158_2_3611 or CU928158_2_3916
   KEGG R00579; MetaNetX MNXR106589

2. serine racemase (rxn00425_c0), EC 5.1.1.10, 5.1.1.1
   L-Serine ⇌ D-Serine  (cytosol)
   Genes: CU928158_2_1332 or CU928158_2_1666 or CU928158_2_2802 or CU928158_2_3356 or CU928158_2_3611 or CU928158_2_3916
   KEGG R00589; MetaNetX MNXR104348

3. ornithine racemase (rxn00472_c0), EC 5.1.1.10, 5.1.1.1
   Ornithine ⇌ D-Ornithine  (cytosol)
   Genes: CU928158_2_1332 or CU928158_2_1666 or CU928158_2_2802 or CU928158_2_3356 or CU928158_2_3611 or CU928158_2_3916
   KEGG R00672; MetaNetX MNXR106636

4. 2-Amino-3-mercaptopropionic acid racemase (rxn00652_c0), EC 5.1.1.10, 5.1.1.1
   L-Cysteine ⇌ D-Cysteine  (cytosol)
   Genes: CU928158_2_1332 or CU928158_2_1666 or CU928158_2_2802 or CU928158_2_3356 or CU928158_2_3611 or CU928158_2_3916
   KEGG R00903; MetaNetX MNXR106740

5. amino-acid racemase (rxn05955_c0), EC 5.1.1.10, 5.1.1.1
   L-Amino acid ⇌ D-Amino acid  (cytosol)
   Genes: CU928158_2_1332 or CU928158_2_1666 or CU928158_2_2802 or CU928158_2_3356 or CU928158_2_3611 or CU928158_2_3916
   KEGG R01265; MetaNetX MNXR106895

Genes: CU928158_2_1332, CU928158_2_1666, CU928158_2_2802, CU928158_2_3356, CU928158_2_3611, CU928158_2_3916